Variovorax (asaldivar93/cobra): Reactions with no subsystem (part 3 of 6)
Organism: an organism or community that the file does not name
1256 reactions and 2827 genes.

- 4 ATP + Adenosyl cobyrinate a,c diamide + 4 L-Glutamine + 4 H2O <-> 4 ADP + Adenosyl-cobyric acid + 4 L-Glutamate + 4 PROTON cy + 4 Phosphate in the cytosol. _R345_RXN_Vaax, encoded by G-506 or G-10064.
- ATP + Adenosyl-cobyric acid + D-1-Aminopropan-2-ol O-phosphate <-> ADP + Adenosyl cobinamide phosphate + Phosphate + PROTON cy in the cytosol. _RXN_6261_Vaax, encoded by G-10069 or G-501 or G-11344.
- 5'-deoxy-5'-adenosylcobinamide + ATP <-> PROTON cy + Adenosyl cobinamide phosphate + ADP in the cytosol. _COBINAMIDEKIN_RXN_Vaax, encoded by G-502 or G-10056.
- PROTON cy + Adenosyl cobinamide phosphate + GTP <-> Adenosine-GDP-cobinamide + Diphosphate in the cytosol. _COBINPGUANYLYLTRANS_RXN_Vaax, encoded by G-502 or G-10056 or G-11343.
- Lipid A Disaccharide + ATP <-> PROTON cy + 2,3,2'3'-Tetrakis(beta-hydroxymyristoyl)-D-glucosaminyl-1,6-beta-D-glucosamine 1,4'-bisphosphate + ADP in the cytosol. _TETRAACYLDISACC4KIN_RXN_Vaax, encoded by EG11409.
- CMP-3-deoxy-alpha-D-manno-octulosonic acid + 2,3,2'3'-Tetrakis(beta-hydroxymyristoyl)-D-glucosaminyl-1,6-beta-D-glucosamine 1,4'-bisphosphate <-> KDO-lipid IV(A) + CMP + PROTON cy in the cytosol. _KDOTRANS_RXN_Vaax, encoded by G-11884 or G-11886 or EG10520.
- 2,3-Bis(3-hydroxytetradecanoyl)-beta-D-glucosaminyl 1-phosphate + UDP-2,3-bis(3-hydroxytetradecanoyl)glucosamine <-> PROTON cy + Lipid A Disaccharide + UDP in the cytosol. _LIPIDADISACCHARIDESYNTH_RXN_Vaax, encoded by EG10546.
- 1-hydroxy-2-methyl-2-(E)-butenyl 4-diphosphate + 2 PROTON cy + 2 Reduced ferredoxin -> Dimethylallyl diphosphate + 2 Oxidized ferredoxin + H2O in the cytosol. _RXN0_884_Vaax, encoded by AT4G34350 or EG11081.
- Crotonoyl-CoA + 2 NADH + 2 Oxidized ferredoxin -> Butanoyl-CoA + 2 NAD+ + 2 Reduced ferredoxin in the cytosol. _RXN_16834_Vaax, no gene assigned.
- Acetyl-CoA + CO2 + PROTON cy + 2 Reduced ferredoxin -> CoA + 2 Oxidized ferredoxin + Pyruvate in the cytosol. _PYRUFLAVREDUCT_RXN_Vaax, encoded by G-9949 or G-227 or G-226 or G-225 or G-224 or G-9190 or G-9189 or G-9188 or G-9187 or G-9214 or G-9213 or G-9212 or G-9211 or G-9210 or G-9249 or G-9248 or G-9247 or G-9246 or G-10134 or G-11102 or G-11101 or G-11100 or G-11099 or GIO2-1744 or G-9244.
- PROTON cy + 2 Pyruvate -> (S)-2-Acetolactate + CO2 in the cytosol. _ACETOLACTSYN_RXN_Vaax, encoded by G-6663 or G-9238 or G-9236 or G-11666 or G-34518 or G-34519 or EG10501 or G8221 or EG10502 or EG10494 or EG10499 or EG10500.
- (S)-2-Acetolactate + NADPH + PROTON cy -> (R)-2,3-Dihydroxy-3-methylbutanoate + NADP+ in the cytosol. _ACETOLACTREDUCTOISOM_RXN_Vaax, encoded by G-34522 or EG10495.
- (R)-2,3-Dihydroxy-3-methylbutanoate -> 3-Methyl-2-oxobutanoate + H2O in the cytosol. _DIHYDROXYISOVALDEHYDRAT_RXN_Vaax, encoded by G-9240 or G-34523 or EG10496.
- 3-Methyl-2-oxobutanoate + 5,10-Methylenetetrahydrofolate + H2O <-> 2-Dehydropantoate + 5,6,7,8-Tetrahydrofolate in the cytosol. _3_CH3_2_OXOBUTANOATE_OH_CH3_XFER_RXN_Vaax, encoded by AT2G46110 or AT3G61530 or YBR176W or EG11675.
- PROTON cy + 2-Dehydropantoate + NADPH <-> (R)-Pantoate + NADP+ in the cytosol. _2_DEHYDROPANTOATE_REDUCT_RXN_Vaax, encoded by G-16015 or EG10495 or G6239.
- Beta-Alanine + (R)-Pantoate + ATP -> PROTON cy + (R)-Pantothenate + Diphosphate + AMP in the cytosol. _PANTOATE_BETA_ALANINE_LIG_RXN_Vaax, encoded by G-7143 or AT5G48840 or YIL145C or EG11746.
- (R)-Pantothenate + ATP <-> PROTON cy + D-4'-Phosphopantothenate + ADP in the cytosol. _PANTOTHENATE_KIN_RXN_Vaax, encoded by AT1G60440 or AT4G32180 or YDR531W or HS07852 or HS04372 or HS13177 or HS08249 or HP0862 or EG10922.
- D-4'-Phosphopantothenate + L-Cysteine + CTP -> PROTON cy + N-((R)-4-Phosphopantothenoyl)-L-cysteine + Diphosphate + CMP in the cytosol. _P_PANTOCYSLIG_RXN_Vaax, encoded by EG10004.
- L-2,4-Diaminobutanoate + Acetyl-CoA <-> PROTON cy + (2S)-2-azaniumyl-4-acetamidobutanoate + CoA in the cytosol. _R102_RXN_Vaax, encoded by G-131.
- (2S)-2-azaniumyl-4-acetamidobutanoate -> Ectoine + H2O in the cytosol. _R103_RXN_Vaax, encoded by G-132.
- 0.000106 Ectoine -> Ectoine in the cytosol. _BM_Ectoine_Vaax, no gene assigned.
- CH3-[CH2]6-CH3 + O2 + 2 PROTON cy + 2 Reduced rubredoxin <-> 1-Octanol + 2 Oxidized rubredoxin + H2O in the cytosol. _ALKANE_1_MONOOXYGENASE_RXN_Vaax, encoded by G185E-7526 or G185E-7524 or G-109 or G-2904 or G-2902.
- 1-Octanol + A <-> Octanal + A(H2) in the cytosol. _R221_RXN_Vaax, encoded by G-111.
- Octanal + NAD+ + H2O -> Octanoate (n-C8:0) + NADH + 2 PROTON cy in the cytosol. _R222_RXN_Vaax, encoded by HS01061 or HS06992 or G-112.
- Octanoate (n-C8:0) + ATP + CoA <-> Octanoyl-CoA (n-C8:0CoA) + AMP + Diphosphate in the cytosol. _R223_RXN_Vaax, encoded by G-113 or G-14690 or YER015W.
- Octanoyl-CoA (n-C8:0CoA) + Malonyl-[acyl-carrier protein] + PROTON cy -> 3-Oxodecanoyl-[acyl-carrier protein] + CO2 + CoA in the cytosol. _RXN_13613_Vaax, encoded by G-15305.
- 3-Oxodecanoyl-[acyl-carrier protein] + NADPH + PROTON cy <-> (R)-3-Hydroxydecanoyl-[acyl-carrier protein] + NADP+ in the cytosol. _RXN_9528_Vaax, encoded by AT1G24360 or G185E-6762 or HS03575 or HS07256.
- (R)-3-Hydroxydecanoyl-[acyl-carrier protein] <-> Trans-Dec-2-enoyl-[acyl-carrier protein] + H2O in the cytosol. _RXN_9655_Vaax, encoded by G185E-6762 or G-44021 or G66-33210 or EG11284 or EG10273.
- Trans-Dec-2-enoyl-[acyl-carrier protein] <-> Cis-delta-3-decenoyl-ACPs in the cytosol. _53314_RXN_Vaax, encoded by G-44020 or G-44021 or HP0773 or EG10273.
- Cis-delta-3-decenoyl-ACPs + Malonyl-[acyl-carrier protein] + PROTON cy <-> a (5Z)-3-oxo-dodec-5-enoyl-[acp] + Acyl carrier protein + CO2 in the cytosol. _RXN0_2141_Vaax, encoded by G-44022 or HP0558 or EG10274.
- Malonyl-[acp] methyl ester + Malonyl-[acyl-carrier protein] + PROTON cy <-> 3-Ketoglutaryl-[acp] methyl ester + CO2 + Acyl carrier protein in the cytosol. _RXN_11474_Vaax, no gene assigned.
- 3-Ketoglutaryl-[acp] methyl ester + NADPH + PROTON cy <-> 3-Hydroxyglutaryl-[acyl-carrier protein] methyl ester + NADP+ in the cytosol. _RXN_11476_Vaax, encoded by EG11318.
- 3-Hydroxyglutaryl-[acyl-carrier protein] methyl ester <-> Enoylglutaryl-[acyl-carrier protein] methyl ester + H2O in the cytosol. _RXN_11477_Vaax, encoded by EG11284.
- Enoylglutaryl-[acyl-carrier protein] methyl ester + NADH + PROTON cy <-> Glutaryl-[acyl-carrier protein] methyl ester + NAD+ in the cytosol. _RXN_11478_Vaax, encoded by EG11528.
- Glutaryl-[acyl-carrier protein] methyl ester + Malonyl-[acyl-carrier protein] + PROTON cy <-> 3-Ketopimeloyl-[acp] methyl ester + CO2 + Acyl carrier protein in the cytosol. _RXN_11479_Vaax, encoded by EG10274.
- 3-Ketopimeloyl-[acp] methyl ester + NADPH + PROTON cy <-> 3-Hydroxypimeloyl-[acyl-carrier protein] methyl ester + NADP+ in the cytosol. _RXN_11480_Vaax, encoded by EG11318.
- 3-Hydroxypimeloyl-[acyl-carrier protein] methyl ester <-> Enoylpimeloyl-[acyl-carrier protein] methyl ester + H2O in the cytosol. _RXN_11481_Vaax, encoded by EG11284.
- Enoylpimeloyl-[acyl-carrier protein] methyl ester + NADH + PROTON cy <-> Pimeloyl-[acyl-carrier protein] methyl ester + NAD+ in the cytosol. _RXN_11482_Vaax, encoded by EG11528.
- Pimeloyl-[acyl-carrier protein] methyl ester + H2O <-> Pimeloyl-[acyl-carrier protein] + Methanol + PROTON cy in the cytosol. _RXN_11483_Vaax, encoded by G-58840 or G-15494 or G-15495 or G-17965 or HP0287 or EG10122.
- Methanol + NAD+ -> PROTON cy + Formaldehyde + NADH in the cytosol. _METHANOL_DEHYDROGENASE_RXN_Vaax, encoded by G-12006 or G18NG-12424 or G3O-32155.
- Formaldehyde + 5,6,7,8-Tetrahydrofolate -> 5,10-Methylenetetrahydrofolate + H2O in the cytosol. _RXN_2881_Vaax, no gene assigned.
- Formaldehyde + Reduced glutathione <-> Hydroxymethylglutathione in the cytosol. _RXN_2961_Vaax, encoded by G-3142.
- Hydroxymethylglutathione + NAD+ -> S-Formylglutathione + NADH + PROTON cy in the cytosol. _RXN_2962_Vaax, encoded by G-3141 or G-3121 or YDL168W or HS10601 or EG50010.
- S-Formylglutathione + H2O -> PROTON cy + Formate + Reduced glutathione in the cytosol. _S_FORMYLGLUTATHIONE_HYDROLASE_RXN_Vaax, encoded by G-3143 or EG12026 or G6208.
- Formate + CTP + PROTON cy -> DCTP + CO2 + H2O in the cytosol. _RXN0_723_Vaax, encoded by EG11417.
- DCDP + ATP <-> DCTP + ADP in the cytosol. _DCDPKIN_RXN_Vaax, encoded by HS04463 or HS00300 or AT4G09320 or YKL067W or EG10650 or EG10032.
- PROTON cy + H2O + DCTP -> Ammonia + DUTP in the cytosol. _DCTP_DEAM_RXN_Vaax, encoded by G-12116 or EG11418.
- DUTP + H2O -> PROTON cy + DUMP + Diphosphate in the cytosol. _DUTP_PYROP_RXN_Vaax, encoded by G-12118 or HS05235 or AT3G46940 or G7164 or EG10251.
- NADH + Oxidized rubredoxin <-> NAD+ + Reduced rubredoxin + PROTON cy in the cytosol. _RUBREDOXIN__NAD__REDUCTASE_RXN_Vaax, encoded by G-2906 or G-109.
- ATP + GTP <-> Guanosine 3'-diphosphate 5'-triphosphate + AMP + PROTON cy in the cytosol. _GTPPYPHOSKIN_RXN_Vaax, encoded by EG10835.
- Guanosine 3'-diphosphate 5'-triphosphate + H2O -> GTP + Diphosphate in the cytosol. _RXN0_6427_Vaax, encoded by EG10966.
- H2O + Guanosine 3'-diphosphate 5'-triphosphate -> PROTON cy + Phosphate + Guanosine 3',5'-bis(diphosphate) in the cytosol. _PPPGPPHYDRO_RXN_Vaax, encoded by EG10413.
- Guanosine 3',5'-bis(diphosphate) + H2O -> Diphosphate + GDP in the cytosol. _PPGPPSYN_RXN_Vaax, encoded by EG10966.
- PROTON cy + (2R)-2-(carboxymethyl)-5-oxo-2,5-dihydrofuran-2-carboxylic acid -> CO2 + 5-Oxo-4,5-dihydrofuran-2-acetate in the cytosol. _4_CARBOXYMUCONOLACTONE_DECARBOXYLASE_RXN_Vaax, encoded by G-2288.
- (3S)-3-Hydroxyadipyl-CoA + NAD+ <-> PROTON cy + 3-Oxoadipyl-CoA + NADH in the cytosol. _RXN0_2044_Vaax, encoded by G6716.
- Benzoyl-CoA + NADPH + PROTON cy + O2 <-> 2,3-epoxy-2,3-dihydrobenzoyl-CoA + NADP+ + H2O in the cytosol. _RXN_2401_Vaax, encoded by G-2242 or G-2241.
- 2,3-epoxy-2,3-dihydrobenzoyl-CoA + 2 H2O -> 3'-phosphoadenosine 5'-{3-[(3R)-3-hydroxy-2,2-dimethyl-4-oxo-4-({3-[(2-{[(3Z)-6-oxohex-3-enoyl]sulfanyl}ethyl)amino]-3-oxopropyl}amino)butyl] dihydrogen diphosphate} + Formate + PROTON cy in the cytosol. _RXN_11054_Vaax, encoded by G-11804.
- 3'-phosphoadenosine 5'-{3-[(3R)-3-hydroxy-2,2-dimethyl-4-oxo-4-({3-[(2-{[(3Z)-6-oxohex-3-enoyl]sulfanyl}ethyl)amino]-3-oxopropyl}amino)butyl] dihydrogen diphosphate} + NADP+ + H2O -> 3'-phosphoadenosine 5'-{3-[(3R)-4-({3-[(2-{[(3Z)-5-carboxypent-3-enoyl]sulfanyl}ethyl)amino]-3-oxopropyl}amino)-3-hydroxy-2,2-dimethyl-4-oxobutyl] dihydrogen diphosphate} + NADPH + 2 PROTON cy in the cytosol. _RXN_11053_Vaax, encoded by G-11807.
- 3'-phosphoadenosine 5'-{3-[(3R)-4-({3-[(2-{[(3Z)-5-carboxypent-3-enoyl]sulfanyl}ethyl)amino]-3-oxopropyl}amino)-3-hydroxy-2,2-dimethyl-4-oxobutyl] dihydrogen diphosphate} <-> (E)-3,4-dehydroadipoyl-CoA in the cytosol. _RXN_2424_Vaax, no gene assigned.
- (E)-3,4-dehydroadipoyl-CoA + H2O <-> (3S)-3-Hydroxyadipyl-CoA in the cytosol. _RXN_2425_Vaax, encoded by G-12264.
- 3-oxo-5,6-dehydrosuberyl-CoA + CoA <-> (E)-3,4-dehydroadipoyl-CoA + Acetyl-CoA in the cytosol. _RXN0_6512_Vaax, encoded by G-12263 or HS00752 or YIL160C or G6718.
- 2 Acetyl-CoA + CO2 + ETF-Oxidized + 2 NADPH + 2 PROTON cy -> CoA + ETF-Reduced + Glyoxylate + 2 NADP+ + Propanoyl-CoA in the cytosol. _RXN_2802_Vaax, no gene assigned. Closed in the default model.
- Glyoxylate + L-Serine <-> Glycine + Hydroxypyruvate in the cytosol. _SERINE_GLYOXYLATE_AMINOTRANSFERASE_RXN_Vaax, encoded by G-3301 or G-3286 or AGT1.
- PROTON cy + Glycine + Succinyl-CoA -> CO2 + CoA + 5-Amino-4-oxopentanoate in the cytosol. _5_AMINOLEVULINIC_ACID_SYNTHASE_RXN_Vaax, encoded by G-9025 or G-10074 or HS08311 or HS00424 or G-34494.
- 5-Phospho-beta-D-ribosylamine + ATP + Glycine <-> PROTON cy + ADP + Phosphate + N1-(5-Phospho-D-ribosyl)glycinamide in the cytosol. _GLYRIBONUCSYN_RXN_Vaax, encoded by YGL234W or HS08358 or EG10792.
- Hydroxypyruvate + NADH + PROTON cy <-> (R)-Glycerate + NAD+ in the cytosol. _HYDROXYPYRUVATE_REDUCTASE_RXN_Vaax, encoded by G-2881 or G-3341 or HS06275 or AT1G12550 or AT1G79870.
- PROTON cy + Hydroxypyruvate + NADH <-> (R)-Glycerate + NAD+ in the cytosol. _GLYCERATE_DEHYDROGENASE_RXN_Vaax, encoded by AT1G68010.
- (R)-Glycerate + ATP -> PROTON cy + 3-Phospho-D-glycerate + ADP in the cytosol. _GLY3KIN_RXN_Vaax, encoded by AT1G80380. Closed in the default model.
- (2S)-2-amino-6-oxoheptanedioic acid + Ammonia + NADPH + PROTON cy <-> Meso-2,6-Diaminoheptanedioate + NADP+ + H2O in the cytosol. _DIAMINOPIMELATE_DEHYDROGENASE_RXN_Vaax, encoded by G-5087 or G-5101.
- OJZCATPXPWFLHF-HPUCEMLMSA-N + Meso-2,6-Diaminoheptanedioate + ATP <-> PROTON cy + UDP-N-acetylmuramoyl-L-alanyl-D-gamma-glutamyl-meso-2,6-diaminopimelate + Phosphate + ADP in the cytosol. _UDP_NACMURALGLDAPLIG_RXN_Vaax, encoded by G185E-6366 or EG10621.
- PROTON cy + (2S)-2,3,4,5-tetrahydropyridine-2,6-dicarboxylate + H2O -> (2S)-2-amino-6-oxoheptanedioic acid in the cytosol. _RXN_4821_Vaax, no gene assigned.
- Succinic semialdehyde + NADH + PROTON cy -> Gamma-hydroxybutyrate + NAD+ in the cytosol. _4_HYDROXYBUTYRATE_DEHYDROGENASE_RXN_Vaax, encoded by G-10251 or G-10272 or EG11847.
- Acetyl-CoA + Gamma-hydroxybutyrate -> Acetate + 4-Hydroxybutanoyl-CoA in the cytosol. _RXN_8889_Vaax, encoded by G-10254 or G-10270.
- 4-Hydroxybutanoyl-CoA -> Crotonoyl-CoA + H2O in the cytosol. _RXN_8890_Vaax, encoded by G-54996 or G-10490 or G-10271.
- (3R)-3-Hydroxybutanoyl-CoA <-> Crotonoyl-CoA + H2O in the cytosol. _3_HYDROXBUTYRYL_COA_DEHYDRATASE_RXN_Vaax, encoded by G6708.
- Crotonoyl-CoA + CO2 + NADPH -> (2S)-2-ethylmalonyl-CoA + NADP+ in the cytosol. _RXN_8957_Vaax, encoded by G-10363 or G-54993.
- (2S)-2-ethylmalonyl-CoA -> (2R)-ethylmalonyl-CoA in the cytosol. _RXN_16391_Vaax, encoded by G-43891.
- (2R)-ethylmalonyl-CoA -> (2S)-methylsuccinyl-CoA in the cytosol. _RXN_8958_Vaax, encoded by G-43890.
- (2S)-methylsuccinyl-CoA + ETF-Oxidized + PROTON cy -> 2-methylfumaroyl-CoA + ETF-Reduced in the cytosol. _RXN_8959_Vaax, encoded by G-43889.
- 2-methylfumaroyl-CoA + H2O <-> L-erythro-3-methylmalyl-CoA in the cytosol. _RXN_8960_Vaax, encoded by G-10358 or G-12550 or G-15079.
- L-erythro-3-methylmalyl-CoA <-> Glyoxylate + Propanoyl-CoA in the cytosol. _RXN_8961_Vaax, encoded by G-10359 or G-10372 or G-12545 or G-54992.
- (3S)-3-Carboxy-3-hydroxypropanoyl-CoA <-> Glyoxylate + Acetyl-CoA in the cytosol. _MALYL_COA_LYASE_RXN_Vaax, encoded by G-2882 or G-10359 or G-10372 or G-12545 or G-54992 or G-12554.
- 2 Acetyl-CoA <-> Acetoacetyl-CoA + CoA in the cytosol. _ACETYL_COA_ACETYLTRANSFER_RXN_Vaax, encoded by EG11672 or G-44561 or G-17752 or AT5G48230 or AT5G47720 or G-14620 or G-15031 or G-10356 or G-10255 or HS01167 or HS04399 or G-9968 or YPL028W or G-96 or G-80394 or G-80637.
- Acetoacetyl-CoA + NADPH + PROTON cy -> (3R)-3-Hydroxybutanoyl-CoA + NADP+ in the cytosol. _RXN_5901_Vaax, encoded by G-9969 or G-10357 or G-14621.
- (3R)-3-Hydroxybutanoyl-CoA <-> CoA + PHB in the cytosol. _RXN1_42_Vaax, encoded by G-9970 or G6751.
- PHB + H2O -> (R)-3-Hydroxybutanoate in the cytosol. _31175_RXN_Vaax, encoded by G-12287.
- (R)-3-Hydroxybutanoate + NAD+ -> Acetoacetate + NADH + PROTON cy in the cytosol. _3_HYDROXYBUTYRATE_DEHYDROGENASE_RXN_Vaax, encoded by HS08987 or HS08579.
- Succinyl-CoA + Acetoacetate -> Succinate + Acetoacetyl-CoA in the cytosol. _RXNI_2_Vaax, encoded by HP0691 or HP0692 or HS01447.
- Propanoyl-CoA + Succinate <-> CH3-CH2-COO(-) + Succinyl-CoA in the cytosol. _RXN0_268_Vaax, encoded by G-17807 or G7517.
- CoA + CH3-CH2-COO(-) + ATP -> Propanoyl-CoA + Diphosphate + AMP in the cytosol. _PROPIONATE__COA_LIGASE_RXN_Vaax, encoded by G-478 or G-10393 or G6200 or EG11448. Closed in the default model.
- CO2 + Propanoyl-CoA + PROTON cy + 2 Reduced ferredoxin -> 2-Oxobutanoate + CoA + 2 Oxidized ferredoxin in the cytosol. _2_OXOBUTYRATE_SYNTHASE_RXN_Vaax, encoded by G-9244.
- Propanoyl-CoA + Phosphate <-> Propanoyl phosphate + CoA in the cytosol. _PTAALT_RXN_Vaax, encoded by STM2047 or EG20173.
- ADP + Propanoyl phosphate -> ATP + CH3-CH2-COO(-) in the cytosol. _PROPKIN_RXN_Vaax, encoded by STM2057 or EG10027 or EG11172.
- ATP + Propanoyl-CoA + Bicarbonate -> PROTON cy + (S)-Methylmalonyl-CoA + Phosphate + ADP in the cytosol. _PROPIONYL_COA_CARBOXY_RXN_Vaax, encoded by G-6602 or G-6601 or G-10361 or G-10360 or G-10369 or G-10368 or G-10367 or G-10474 or G-10475 or G-10476 or G-12553 or G-15070 or G-15071 or HS03736 or HS10893.
- (R)-Methylmalonyl-CoA <-> (S)-Methylmalonyl-CoA in the cytosol. _METHYLMALONYL_COA_EPIM_RXN_Vaax, encoded by G-9956 or G-10485 or G-15072 or HS13124 or G-43891.
- PROTON cy + (2S)-2-methyl-3-oxobutanedioic acid -> 2-Oxobutanoate + CO2 in the cytosol. _RXN_7746_Vaax, no gene assigned.
- N2-Acetyl-L-ornithine + Carbamoyl phosphate <-> PROTON cy + (2S)-2-(acetylamino)-5-[(aminocarbonyl)amino]pentanoic acid + Phosphate in the cytosol. _2139_RXN_Vaax, encoded by G-9346.
- (2S)-2-(acetylamino)-5-[(aminocarbonyl)amino]pentanoic acid + H2O -> L-Citrulline + Acetate in the cytosol. _RXN_7933_Vaax, encoded by G-9347.
- (3E)-2-oxohex-3-enedioic acid + PROTON cy -> (2Z)-2-hydroxypenta-2,4-dienoic acid + CO2 in the cytosol. _41177_RXN_Vaax, encoded by G-9773 or G-10165 or G-11252 or G-11545 or G-11246.
- L Kynurenine + O2 + NADPH + PROTON cy -> 3 Hydroxy L kynurenine + H2O + NADP+ in the cytosol. _KYNURENINE_3_MONOOXYGENASE_RXN_Vaax, encoded by YBL098W or HS04082 or G-44444.
- 3 Hydroxy L kynurenine + H2O -> PROTON cy + 3 Hydroxyanthranilate + L-Alanine in the cytosol. _3_HYDROXY_KYNURENINASE_RXN_Vaax, encoded by YLR231C or G-11454 or HS03952.
- 3 Hydroxyanthranilate + O2 -> (E,E)-2-amino-3-(3-oxoprop-1-enyl)but-2-enedioate in the cytosol. _113116_RXN_Vaax, encoded by YJR025C or G-10161 or HS08749 or G-12004.
- (E,E)-2-amino-3-(3-oxoprop-1-enyl)but-2-enedioate + PROTON cy -> (2Z,4E)-2-amino-6-oxohexa-2,4-dienoate + CO2 in the cytosol. _AMINO_CARBOXYMUCONATE_SEMIALDEHYDE_RXN_Vaax, encoded by G-10162 or HS14455 or G-12005.
- (2Z,4E)-2-amino-6-oxohexa-2,4-dienoate + NAD+ + H2O -> 2-Aminomuconate + NADH + 2 PROTON cy in the cytosol. _12132_RXN_Vaax, encoded by G-10140 or G-10163 or G-11250 or G-10158 or HS04229.
- H2O + 2-Aminomuconate -> (3E)-2-oxohex-3-enedioic acid + Ammonia in the cytosol. _35995_RXN_Vaax, encoded by G-10164 or G-11251.
- 2-Hydroxymuconate <-> (3E)-2-oxohex-3-enedioic acid in the cytosol. _RXN_8529_Vaax, encoded by G-9772 or G-11544 or G-11245.
- PROTON cy + 1-O-phosphono-alpha-D-mannopyranose + GTP <-> GDP-D-mannose + Diphosphate in the cytosol. _27713_RXN_Vaax, encoded by AT2G39770 or G-10182 or G-10184 or G-10181 or EG10161.
- GDP-D-mannose -> GDP-4-dehydro-6-deoxy-D-mannose + H2O in the cytosol. _GDPMANDEHYDRA_RXN_Vaax, encoded by AT3G51160 or G-9848 or G-9852 or G-10340 or G-10345 or G-43700 or EG11787.
- GDP-4-dehydro-6-deoxy-D-mannose + NADH + PROTON cy <-> GDP-6-deoxy-D-talose + NAD+ in the cytosol. _GDP_6_DEOXY_D_TALOSE_4_DEHYDROGENASE_RXN_Vaax, encoded by G-10341.
- GDP-4-dehydro-6-deoxy-D-mannose + NADH + PROTON cy <-> GDP-6-deoxy-D-mannose + NAD+ in the cytosol. _GDP_4_DEHYDRO_D_RHAMNOSE_REDUCTASE_RXN_Vaax, encoded by G-9851 or G-9853.
- GDP-4-dehydro-6-deoxy-D-mannose + L-Glutamate <-> GDP-4-amino-4,6-dideoxy-alpha-D-mannose(1-) + 2-Oxoglutarate in the cytosol. _RXN_8953_Vaax, encoded by G-10346.
- 2-Oxoglutarate + L-Glutamine + NADH + PROTON cy -> 2 L-Glutamate + NAD+ in the cytosol. _GLUTAMATE_SYNTHASE_NADH_RXN_Vaax, encoded by YDL171C.
- L-Glutamate + LysW-C-Terminal-L-Glutamate + ATP -> LysW-L-glutamate + ADP + Phosphate + PROTON cy in the cytosol. _RXN_15003_Vaax, encoded by G-17812.
- LysW-L-glutamate + ATP -> LysW-L-glutamate-5-phosphate + ADP in the cytosol. _RXN_15005_Vaax, encoded by G-17813.
- LysW-L-glutamate-5-phosphate + NADPH + PROTON cy -> LysW-L-glutamate 5-semialdehyde + NADP+ + Phosphate in the cytosol. _RXN_15006_Vaax, encoded by G-17814.
- PROTON cy + Orotidine 5'-phosphate -> CO2 + UMP in the cytosol. _OROTPDECARB_RXN_Vaax, encoded by AT3G54470 or BSU15550 or YEL021W or EG10809.
- ATP + UMP <-> ADP + UDP in the cytosol. _RXN_12002_Vaax, encoded by HS08663 or AT5G26667 or YKL024C or EG11539.
- Uridine + ATP <-> PROTON cy + UMP + ADP in the cytosol. _URIDINEKIN_RXN_Vaax, encoded by AT5G40870 or HS05429 or HS07003 or YNR012W or EG11701.
- PROTON cy + N-Carbamoyl-L-aspartate <-> (S)-Dihydroorotate + H2O in the cytosol. _DIHYDROOROT_RXN_Vaax, encoded by HS01483 or BSU15500 or YLR420W or EG10806.
- 1-deoxy-1-(N6-lysino)-D-fructose + Carbamoyl phosphate <-> PROTON cy + N-Carbamoyl-L-aspartate + Phosphate in the cytosol. _ASPCARBTRANS_RXN_Vaax, encoded by G-209 or HS01483 or AT3G20330 or BSU15490 or YJL130C or EG10811 or EG10805.
- 2-[(2E,6E,10E,14E,18E,22E)-3,7,11,15,19,23,27-heptamethyloctacosa-2,6,10,14,18,22,26-heptaen-1-yl]phenol + O2 + NADPH + PROTON cy -> 2-heptaprenyl-6-hydroxyphenol + H2O + NADP+ in the cytosol. _RXN_9224_Vaax, no gene assigned.
- PROTON cy + 3-[(2E,6E,10E,14E,18E,22E)-3,7,11,15,19,23,27-heptamethyloctacosa-2,6,10,14,18,22,26-heptaen-1-yl]-4-hydroxybenzoic acid -> 2-[(2E,6E,10E,14E,18E,22E)-3,7,11,15,19,23,27-heptamethyloctacosa-2,6,10,14,18,22,26-heptaen-1-yl]phenol + CO2 in the cytosol. _RXN_9223_Vaax, no gene assigned.
- 2-[(2E,6E,10E,14E,18E,22E)-3,7,11,15,19,23,27-heptamethyloctacosa-2,6,10,14,18,22,26-heptaen-1-yl]-6-methoxyphenol + O2 + NADPH + PROTON cy -> 2-[(2E,6E,10E,14E,18E,22E)-3,7,11,15,19,23,27-heptamethyloctacosa-2,6,10,14,18,22,26-heptaen-1-yl]-6-methoxybenzene-1,4-diol + H2O + NADP+ in the cytosol. _RXN_9226_Vaax, no gene assigned.
- 3-nonaprenyl-4-hydroxybenzoic acid + PROTON cy -> 2-[(2E,6E,10E,14E,18E,22E,26E,30E)-3,7,11,15,19,23,27,31,35-nonamethylhexatriaconta-2,6,10,14,18,22,26,30,34-nonaen-1-yl]phenol + CO2 in the cytosol. _RXN_9238_Vaax, no gene assigned.
- 2-[(2E,6E,10E,14E,18E,22E,26E,30E)-3,7,11,15,19,23,27,31,35-nonamethylhexatriaconta-2,6,10,14,18,22,26,30,34-nonaen-1-yl]phenol + O2 + NADPH + PROTON cy -> 2-nonaprenyl-6-hydroxyphenol + H2O + NADP+ in the cytosol. _RXN_9239_Vaax, encoded by G-55023.
- 2-methoxy-6-(all-trans-nonaprenyl)phenol + O2 + NADPH + PROTON cy -> 2-methoxy-6-[(2E,6E,10E,14E,18E,22E,26E,30E)-3,7,11,15,19,23,27,31,35-nonamethylhexatriaconta-2,6,10,14,18,22,26,30,34-nonaen-1-yl]benzene-1,4-diol + H2O + NADP+ in the cytosol. _RXN_9241_Vaax, encoded by G-55023.
- 2-[(2E,6E,10E,14E,18E,22E,26E,30E,34E)-3,7,11,15,19,23,27,31,35,39-decamethyltetraconta-2,6,10,14,18,22,26,30,34,38-decaen-1-yl]phenol + O2 + NADPH + PROTON cy -> 2-decaprenyl-6-hydroxyphenol + H2O + NADP+ in the cytosol. _RXN_9232_Vaax, encoded by G-55029.
- PROTON cy + 3-Decaprenyl-4-hydroxybenzoate -> 2-[(2E,6E,10E,14E,18E,22E,26E,30E,34E)-3,7,11,15,19,23,27,31,35,39-decamethyltetraconta-2,6,10,14,18,22,26,30,34,38-decaen-1-yl]phenol + CO2 in the cytosol. _RXN_9231_Vaax, encoded by G-55026.
- 2-[(2E,6E,10E,14E,18E,22E,26E,30E,34E)-3,7,11,15,19,23,27,31,35,39-decamethyltetraconta-2,6,10,14,18,22,26,30,34,38-decaen-1-yl]-6-methoxyphenol + O2 + NADPH + PROTON cy -> 2-[(2E,6E,10E,14E,18E,22E,26E,30E,34E)-3,7,11,15,19,23,27,31,35,39-decamethyltetraconta-2,6,10,14,18,22,26,30,34,38-decaen-1-yl]-6-methoxybenzene-1,4-diol + H2O + NADP+ in the cytosol. _RXN_9234_Vaax, encoded by G-55029.
- 6-hydroxymethyl dihydropterin + ATP <-> PROTON cy + 6-hydroxymethyl-dihydropterin pyrophosphate + AMP in the cytosol. _H2PTERIDINEPYROPHOSPHOKIN_RXN_Vaax, encoded by G-6819 or G-15929 or G-34502 or EG11374.
- 6-hydroxymethyl-dihydropterin pyrophosphate + 4-Aminobenzoate -> 4-{[(2-amino-4-oxo-3,4,7,8-tetrahydropteridin-6-yl)methyl]amino}benzoate + Diphosphate in the cytosol. _H2PTEROATESYNTH_RXN_Vaax, encoded by G-6819 or G-34502 or EG50011.
- (2Z,4Z)-3-methylhexa-2,4-dienedioic acid + PROTON cy -> (2-methyl-5-oxo-2,5-dihydrofuran-2-yl)acetic acid in the cytosol. _RXN_10081_Vaax, encoded by G-11013.
- (2-methyl-5-oxo-2,5-dihydrofuran-2-yl)acetic acid -> (3-methyl-5-oxo-2,5-dihydrofuran-2-yl)acetic acid in the cytosol. _549914_RXN_Vaax, encoded by G-11216.
- (3-methyl-5-oxo-2,5-dihydrofuran-2-yl)acetic acid -> 4-Methyl-3-oxoadipate-enol-lactone in the cytosol. _RXN_10082_Vaax, encoded by G-11217.
- 4-Methyl-3-oxoadipate-enol-lactone + H2O -> 4-Methyl-3-oxoadipate + PROTON cy in the cytosol. _RXN_10083_Vaax, no gene assigned.
- Succinyl-CoA + 4-Methyl-3-oxoadipate -> Succinate + 4-methyl-3-ketoadipyl-CoA in the cytosol. _RXN_10085_Vaax, no gene assigned.
- 4-methyl-3-ketoadipyl-CoA + CoA -> (2S)-methylsuccinyl-CoA + Acetyl-CoA in the cytosol. _RXN_10086_Vaax, no gene assigned.
- CPD-13163 + Acetyl-CoA <-> PROTON cy + GDP-2,4-diacetamido-2,4,6-trideoxy-alpha-D-glucopyranose(2-) + CoA in the cytosol. _RXN_12235_Vaax, encoded by G-12620.
- GDP-2,4-diacetamido-2,4,6-trideoxy-alpha-D-glucopyranose(2-) + H2O -> 2,4-diacetamido-2,4,6-trideoxy-alpha-D-mannopyranose + GDP + PROTON cy in the cytosol. _RXN_12236_Vaax, encoded by G-12621.
- 2,4-diacetamido-2,4,6-trideoxy-alpha-D-mannopyranose + Phosphoenolpyruvate + H2O -> (6S)-5-acetamido-6-[(1R,2R)-1-acetamido-2-hydroxypropyl]-3,5-dideoxy-alpha-L-threo-hex-2-ulopyranosonate + Phosphate in the cytosol. _RXN_12238_Vaax, encoded by G-12622 or G-15417.
- CTP + (6S)-5-acetamido-6-[(1R,2R)-1-acetamido-2-hydroxypropyl]-3,5-dideoxy-alpha-L-threo-hex-2-ulopyranosonate -> CMP-N,N-diacetyllegionaminate + Diphosphate in the cytosol. _RXN_12239_Vaax, encoded by G-12623 or G-15418.
- ATP + 2 D-Alanine <-> ADP + D-Alanyl-D-alanine + PROTON cy + Phosphate in the cytosol. _DALADALALIG_RXN_Vaax, encoded by G185E-7236 or G-11847 or EG10214 or EG10213.
- UDP-N-acetylmuramoyl-L-alanyl-D-gamma-glutamyl-meso-2,6-diaminopimelate + D-Alanyl-D-alanine + ATP <-> PROTON cy + UDP-N-acetylmuramoyl-L-alanyl-D-glutamyl-meso-2,6-diaminopimeloyl-D-alanyl-D-alanine + Phosphate + ADP in the cytosol. _UDP_NACMURALGLDAPAALIG_RXN_Vaax, encoded by G185E-6365 or EG10622.
- UDP-N-acetylmuramoyl-L-alanyl-D-glutamyl-meso-2,6-diaminopimeloyl-D-alanyl-D-alanine + (2Z,6Z,10Z,14Z,18Z,22Z,26Z,30Z,34E,38E)-3,7,11,15,19,23,27,31,35,39,43-undecamethyltetratetraconta-2,6,10,14,18,22,26,30,34,38,42-undecaen-1-yl phosphate <-> Undecaprenyl-diphospho-N-acetylmuramoyl-L-alanyl-D-glutamyl-meso-2,6-diaminopimeloyl-D-alanyl-D-alanine + UMP in the cytosol. _PHOSNACMURPENTATRANS_RXN_Vaax, encoded by EG10604.
- Undecaprenyl-diphospho-N-acetylmuramoyl-L-alanyl-D-glutamyl-meso-2,6-diaminopimeloyl-D-alanyl-D-alanine + UDP-N-acetyl-D-glucosamine <-> PROTON cy + C6 + UDP in the cytosol. _NACGLCTRANS_RXN_Vaax, encoded by EG10623.
- PROTON cy + 1-O-phosphonato-D-glycero-alpha-D-manno-heptopyranose + GTP <-> GDP-D-glycero-alpha-D-manno-heptose + Diphosphate in the cytosol. _RXN_11363_Vaax, encoded by G-11952.
- D-Glycero-D-manno-heptose 7-phosphate + ATP <-> (5R)-5-[(1R)-1-hydroxy-2-(phosphonooxy)ethyl]-1-O-phosphono-alpha-D-lyxopyranose + ADP + PROTON cy in the cytosol. _RXN_11364_Vaax, encoded by G-11951.
- (5R)-5-[(1R)-1-hydroxy-2-(phosphonooxy)ethyl]-1-O-phosphono-alpha-D-lyxopyranose + H2O -> 1-O-phosphonato-D-glycero-alpha-D-manno-heptopyranose + Phosphate in the cytosol. _RXN_11365_Vaax, encoded by G-11950.
- (4S)-4,6-Dihydroxy-2,5-dioxohexanoate + NADH + PROTON cy <-> 2-Dehydro-3-deoxy-D-gluconate + NAD+ in the cytosol. _111127_RXN_Vaax, encoded by G-12012 or G-43934 or G-44176 or EG12361.
- PROTON cy + L-2,4-Diaminobutanoate -> 1,3-DIAMINOPROPANE + CO2 in the cytosol. _41186_RXN_Vaax, encoded by G-11912 or G-9 or G-12135 or G-58272.
- L-Aspartate 4-semialdehyde + 1,3-DIAMINOPROPANE + NADPH + PROTON cy -> (2S)-2-ammonio-4-[(3-ammoniopropyl)ammonio]butanoate + NADP+ + H2O in the cytosol. _RXN_11565_Vaax, encoded by G-12133 or G-55123.
- PROTON cy + (2S)-2-ammonio-4-[(3-ammoniopropyl)ammonio]butanoate -> 1,7-diamino-4-azaheptane + CO2 in the cytosol. _RXN_9380_Vaax, encoded by G-10629 or G-12134 or G-12136.
- 3-hydroxycinnamic acid + O2 + NADH + PROTON cy -> 2,3-dihydroxicinnamic acid + H2O + NAD+ in the cytosol. _RXN_10040_Vaax, encoded by M010.
- 2,3-dihydroxicinnamic acid + O2 -> 2-Hydroxy-6-ketononatrienedioate + PROTON cy in the cytosol. _RXN_12073_Vaax, encoded by M011.
- 2-Hydroxy-6-ketononatrienedioate + H2O -> (2Z)-2-hydroxypenta-2,4-dienoic acid + Fumarate + PROTON cy in the cytosol. _RXN_12070_Vaax, encoded by M012.
- 4-(beta-D-ribofuranosyl)-N-succinylaminobenzene 5'-phosphate <-> (1S)-1-(4-aminophenyl)-1,4-anhydro-5-O-phosphonato-D-ribitol + Fumarate in the cytosol. _RXN_15742_Vaax, encoded by G-34506.
- (1S)-1-(4-aminophenyl)-1,4-anhydro-5-O-phosphonato-D-ribitol + CPD-16954 -> CPD-16955 + Diphosphate in the cytosol. _RXN_15734_Vaax, encoded by G-11141.
- CPD-16955 + A(H2) <-> CPD-10767 + A in the cytosol. _RXN_10010_Vaax, no gene assigned.
- 2-methoxy-3-methyl-6-all-trans-heptaprenyl-1,4-benzoquinol + O2 + A(H2) <-> 2-heptaprenyl-3-methyl-5-hydroxy-6-methoxy-1,4-benzoquinol + H2O + A in the cytosol. _RXN_9228_Vaax, no gene assigned.
- 2-methoxy-3-methyl-6-all-trans-nonaprenyl-1,4-benzoquinol + O2 + A(H2) <-> 3-demethylubiquinol-9 + H2O + A in the cytosol. _RXN_9243_Vaax, encoded by G-10591 or G-10592.
- 2-decaprenyl-6-methoxy-3-methyl-1,4-benzoquinol + O2 + A(H2) <-> 2-decaprenyl-5-hydroxy-6-methoxy-3-methyl-1,4-benzoquinol + H2O + A in the cytosol. _RXN_9236_Vaax, encoded by HS09521 or G-55031.
- an epoxyqueuosine at position 34 of a tRNA containing GUN anticodon + A(H2) <-> a queuosine34 in tRNA + A + H2O in the cytosol. _RXN_12104_Vaax, encoded by G12WB-675 or HP0100 or G7843.
- 2-Octaprenyl-3-methyl-6-methoxy- 1,4-benzoquinol + O2 + A(H2) <-> 2-Octaprenyl-3-methyl-5-hydroxy-6-methoxy-1,4-benzoquinol + H2O + A in the cytosol. _OCTAPRENYL_METHYL_METHOXY_BENZOQ_OH_RXN_Vaax, encoded by G-55024 or G6365.
- Tyramine + A + H2O -> 4-Hydroxyphenylacetaldehyde + A(H2) + Ammonia in the cytosol. _RXN_15198_Vaax, no gene assigned.
- a trans-delta20-39-hydroxy-40-methyl-C60:1-[acp] + A <-> a trans-delta20-39-oxo-40-methyl-C60:1-[acp] + A(H2) in the cytosol. _RXN_15339_Vaax, encoded by G185E-4279.
- a cis-delta21-39-hydroxy-40-methyl-C59:1-[acp] + A <-> a cis-delta21-39-oxo-40-methyl-C59:1-[acp] + A(H2) in the cytosol. _RXN_15338_Vaax, encoded by G185E-4279.
- 3-oxo-C87-trans-keto-mycolate-pks13 + A(H2) <-> C87-trans-keto-mycolate-pks13 + A in the cytosol. _RXN1G_1530_Vaax, encoded by G185E-6745.
- 3-oxo-C86-cis-keto-mycolate-pks13 + A(H2) <-> C86-cis-keto-mycolate-pks13 + A in the cytosol. _RXN1G_1529_Vaax, encoded by G185E-6745.
- 3-oxo-C86-trans-methoxy-mycolate-pks13 + A(H2) <-> C86-trans-methoxy-mycolate-pks13 + A in the cytosol. _RXN1G_1528_Vaax, encoded by G185E-6745.
- 3-oxo-C85-cis-methoxy-mycolate-pks13 + A(H2) <-> C85-cis-methoxy-mycolate-pks13 + A in the cytosol. _RXN1G_1527_Vaax, encoded by G185E-6745.
- 3-oxo-C78-alpha-mycolate-pks13 + A(H2) <-> C78-alpha-mycolate-pks13 + A in the cytosol. _RXN1G_1486_Vaax, encoded by G185E-6745.
- (S)-2-Acetolactate + A + PROTON cy -> Diacetyl + CO2 + A(H2) in the cytosol. _RXN_6081_Vaax, no gene assigned.
- Diacetyl + NADH + PROTON cy -> R Acetoin + NAD+ in the cytosol. _RXN_11036_Vaax, encoded by YAL060W.
- R Acetoin + NADH + PROTON cy <-> (2R,3R)-butane-2,3-diol + NAD+ in the cytosol. _RR_BUTANEDIOL_DEHYDROGENASE_RXN_Vaax, encoded by YAL060W.
- R Acetoin + NADH + PROTON cy <-> (2R,3S)-butane-2,3-diol + NAD+ in the cytosol. _RXN_11035_Vaax, encoded by G-6713 or G-17774.
- (3S)-3-hydroxybutan-2-one + NADH + PROTON cy <-> (2R,3S)-butane-2,3-diol + NAD+ in the cytosol. _RXN_11034_Vaax, encoded by YAL060W.
- Diacetyl + NADH + PROTON cy -> (3S)-3-hydroxybutan-2-one + NAD+ in the cytosol. _RXN_11032_Vaax, encoded by G-6713 or G-6763 or G-17774 or EG12133.
- (3S)-3-hydroxybutan-2-one + NADH + PROTON cy <-> (2S,3S)-butane-2,3-diol + NAD+ in the cytosol. _SS_BUTANEDIOL_DEHYDROGENASE_RXN_Vaax, encoded by G-6763 or G-6731 or G-17774.
- 2-hydroxy-3-sulfopropanoic acid + A <-> 3spyr + A(H2) in the cytosol. _RXN_11738_Vaax, encoded by G-12225.
- 3spyr + L-Glutamate -> L-Cysteate + 2-Oxoglutarate in the cytosol. _RXN_11737_Vaax, encoded by G-12235 or G-12236.
- 2-Oxoglutarate + L-Glutamine + NADPH + PROTON cy -> 2 L-Glutamate + NADP+ in the cytosol. _GLUTAMATESYN_RXN_Vaax, encoded by EG10403 or EG10404 or G-9964 or G-9965 or G-9961 or G-9960 or G-9959.
- Ammonia + L-Glutamate + ATP -> PROTON cy + L-Glutamine + ADP + Phosphate in the cytosol. _GLUTAMINESYN_RXN_Vaax, encoded by AT5G37600 or AT1G66200 or AT3G17820 or AT5G16570 or AT5G35630 or YPR035W or HS06066 or G-10006 or G-10248 or SYNPCC7942_2156 or SYNPCC7942_2296 or SYNPCC7942_0169 or G-14574 or EG10383.
- 2 ATP + L-Glutamine + Bicarbonate + H2O -> 2 ADP + Carbamoyl phosphate + L-Glutamate + 2 PROTON cy + Phosphate in the cytosol. _CARBPSYN_RXN_Vaax, encoded by EG10135 or EG10134 or YOR303W or YJR109C or YJL130C or BSU15510 or BSU15520 or HS01483 or G-297 or G-296.
- Carbamoyl phosphate + ADP <-> Carbamate + ATP in the cytosol. _RXN_14196_Vaax, encoded by G-44130 or G-150.
- Carbamate + 2 PROTON cy -> Ammonia + CO2 in the cytosol. _RXN0_5222_Vaax, encoded by G-14985.
- Chorismate + L-Glutamine <-> 4-amino-4-deoxychorismate + L-Glutamate in the cytosol. _PABASYN_RXN_Vaax, encoded by G-58846 or G-12101 or AT2G28880 or G-12529 or EG10682 or EG10683.
- 4-amino-4-deoxychorismate -> PROTON cy + 4-Aminobenzoate + Pyruvate in the cytosol. _ADCLY_RXN_Vaax, encoded by G-6741 or AT5G57850 or G-27137 or G-27138 or EG11493.
- Trans-Cinnamate + NADH + O2 + PROTON cy -> 3-[(5R,6S)-5,6-dihydroxycyclohexa-1,3-dien-1-yl]prop-2-enoic acid + NAD+ in the cytosol. _RXN_12072_Vaax, encoded by M009 or M015 or G7336 or G7334.
- 3-[(5R,6S)-5,6-dihydroxycyclohexa-1,3-dien-1-yl]prop-2-enoic acid + NAD+ -> 2,3-dihydroxicinnamic acid + NADH + PROTON cy in the cytosol. _RXN_12071_Vaax, encoded by G7335.
- 7-cyano-7-carbaguanine + 2 NADPH + 3 PROTON cy <-> 7-aminomethyl-7-deazaguanine + 2 NADP+ in the cytosol. _RXN0_4022_Vaax, encoded by G7452.
- Guanine34-in-tRNAs + 7-aminomethyl-7-deazaguanine <-> a 7-aminomethyl-7-deazaguanine at position 34 of a tRNA containing GUN anticodon + Guanine in the cytosol. _RXN0_1321_Vaax, encoded by G12WB-2962 or EG10996.
- 7-deaza-7-carboxyguanine + Ammonia + ATP <-> PROTON cy + 7-cyano-7-carbaguanine + ADP + Phosphate + H2O in the cytosol. _RXN_12093_Vaax, encoded by BSU13720 or G6245.
- PROTON cy + 6-carboxy-5,6,7,8-tetrahydropterin -> 7-deaza-7-carboxyguanine + Ammonia in the cytosol. _RXN0_6575_Vaax, encoded by BSU13740.
- Thi-S + ATP + PROTON cy <-> Adenylated-ThiS-Proteins + Diphosphate in the cytosol. _RXN_9789_Vaax, encoded by BSU11700 or EG11587.
- Adenylated-ThiS-Proteins + 2 Reduced ferredoxin + Sulfurylated-ThiI -> AMP + 2 Oxidized ferredoxin + Sulfur-Carrier-Proteins-ThiI + Thiocarboxyadenylated-ThiS-Proteins in the cytosol. _RXN_9788_Vaax, encoded by G6238 or EG11587.
- L-Cysteine-Desulfurase-persulfide + Sulfur-Carrier-Proteins-ThiI -> Cysteine-Desulfurase-L-cysteine + Sulfurylated-ThiI in the cytosol. _RXN_14382_Vaax, encoded by G7325.
- L-Cysteine + Cysteine-Desulfurase-L-cysteine <-> L-Alanine + L-Cysteine-Desulfurase-persulfide in the cytosol. _RXN0_308_Vaax, encoded by HS01304 or BSU29590 or G-55020 or G7325.
- TRNA(Ala) + L-Alanine + ATP <-> L-Alanyl-tRNA(Ala) + Diphosphate + AMP in the cytosol. _ALANINE__TRNA_LIGASE_RXN_Vaax, encoded by EG10034.
- L-Glutamate + Pyruvate <-> 2-Oxoglutarate + L-Alanine in the cytosol. _ALANINE_AMINOTRANSFERASE_RXN_Vaax, encoded by G-9184 or AT1G70580 or AT1G23310 or G-15380 or HS09332 or HS09610 or G7242 or G7184 or G0-9281.
- NADH + 2-Oxoglutarate + Ammonia + PROTON cy -> NAD+ + H2O + L-Glutamate in the cytosol. _GLUTAMATE_DEHYDROGENASE_NADP__RXN_Vaax, encoded by G-205 or HS07548 or HS00018 or G-11934.
- ATP + UTP + L-Glutamine + H2O <-> 2 PROTON cy + ADP + Phosphate + CTP + L-Glutamate in the cytosol. _CTPSYN_RXN_Vaax, encoded by EG10810 or BSU37150 or HS00585 or HS10382.
- H2O + CTP -> PROTON cy + Phosphate + CDP in the cytosol. _RXN_12195_Vaax, encoded by HS06064 or G-15527.
- CDP + Reduced thioredoxin -> DCDP + Oxidized thioredoxin + H2O in the cytosol. _CDPREDUCT_RXN_Vaax, encoded by G-12120 or G-12124 or G-12125 or HS10398 or HS09541 or AT3G23580 or AT2G21790 or YER070W or YGR180C or YJL026W or EG10661 or EG10660.
- 3'-Phosphoadenylyl sulfate + Reduced thioredoxin <-> Adenosine 3',5'-bisphosphate + Oxidized thioredoxin + 2 PROTON cy + Sulfite in the cytosol. _1848_RXN_Vaax, encoded by YPR167C or EG10189.
- Adenosine 3',5'-bisphosphate + H2O -> Phosphate + AMP in the cytosol. _325_BISPHOSPHATE_NUCLEOTIDASE_RXN_Vaax, encoded by EG10043.
- Oxidized thioredoxin + NADPH + PROTON cy -> Reduced thioredoxin + NADP+ in the cytosol. _THIOREDOXIN_REDUCT_NADPH_RXN_Vaax, encoded by G-195 or G-11627 or EG11032.
- UDP + Reduced thioredoxin -> DUDP + Oxidized thioredoxin + H2O in the cytosol. _UDPREDUCT_RXN_Vaax, encoded by HS10398 or HS09541 or AT3G23580 or AT2G21790 or YER070W or YGR180C or YJL026W or EG10661 or EG10660.
- DUDP + ATP <-> DUTP + ADP in the cytosol. _DUDPKIN_RXN_Vaax, encoded by HS04463 or HS00300 or AT4G09320 or YKL067W or EG10650.
- ADP + Reduced thioredoxin -> DADP + Oxidized thioredoxin + H2O in the cytosol. _ADPREDUCT_RXN_Vaax, encoded by HS10398 or HS09541 or AT3G23580 or AT2G21790 or YER070W or YGR180C or YJL026W or EG10661 or EG10660.
- DADP + ATP <-> DATP + ADP in the cytosol. _DADPKIN_RXN_Vaax, encoded by HS04463 or HS00300 or AT4G09320 or YKL067W or EG10650.
- 9.84175e-06 DATP + 9.84175e-06 DTTP + 1.12544e-05 DCTP + 1.17544e-05 DGTP -> DNA in the cytosol. _BM_DNA_Vaax, no gene assigned.